504.11 (emmamglass/Bacterial_Pathogens_GENRE_Database): Tryptophan metabolism
Organism: Kingella kingae
3 reactions and 4 genes.
The model file names no subsystems; reactions are grouped by the subsystem or pathway that their identifiers have in BiGG, VMH, KEGG or MetaCyc, so a group may be only a fragment of its pathway.
The model names genes by KEGG entries, such as lrz:BJI69_00890. These are probably homologs, not this organism's own genes.

1. 2-Aminomuconate Aminohydrolase (rxn02743_c), EC 3.5.99.5
   o-Aminomuconate + H2O -> 4-Oxalocrotonate + NH3  (cytosol)
   Genes: lrz:BJI69_00890

2. Indole Acetamide Hydrolase (rxn38702_c), EC 3.5.1.4
   Indole-3-acetamide + H2O -> Indoleacetate + NH3  (cytosol)
   Genes: lagg:B0E33_10030 or vei:Veis_0353

3. 2-Oxoadipate Dehydrogenase Complex (rxn33618_c), EC 1.2.4.2, 1.8.1.4, 2.3.1.61
   NAD + CoA + 2-Oxoadipate <-> NADH + CO2 + Glutaryl-CoA  (cytosol)
   Genes: kki:KKKWG1_1547

Genes: lrz:BJI69_00890, lagg:B0E33_10030, vei:Veis_0353, kki:KKKWG1_1547